One subsystem of 160491.19 (emmamglass/PATHGENN), a genome-scale metabolic model of Streptococcus pyogenes str. Manfredo: 6 reactions and 8 genes.
The model file names no subsystems; reactions are grouped by the subsystem or pathway that their identifiers have in BiGG, VMH, KEGG or MetaCyc, so a group may be only a fragment of its pathway.
The model names genes by KEGG entries, such as pta:HPL003_12505. These are probably homologs, not this organism's own genes.

1. D-xylose:NADP+ 1-oxidoreductase, EC 1.1.1.179
   beta-D-Xylose + NADP ⇌ D-Xylonolactone + NADPH + H+  (cytosol)
   Genes: pta:HPL003_12505

2. Ribulose Phosphate 3 Epimerase, EC 5.-.-.-, 5.1.3.1, 5.1.3.22
   L-ribulose-5-phosphate ⇌ L-Xylulose 5-phosphate  (cytosol)
   Genes: sula:BFU36_07145 or spf:SpyM50146

3. L-ribulose-5-phosphate 4-epimerase, EC 5.1.3.4
   L-ribulose-5-phosphate ⇌ D-Xylulose5-phosphate  (cytosol)
   Genes: spf:SpyM50147

4. 2-Dehydro-3-deoxy-D-gluconate:NAD+ 5-oxidoreductase, EC 1.1.1.125, 1.1.1.127
   2-keto-3-deoxygluconate + NAD ⇌ 2,5-Diketo-3-deoxy-D-gluconate + NADH + H+  (cytosol)
   Genes: saga:M5M_08075

5. 3-dehydro-L-gulonate-6-phosphate carboxy-lyase, EC 4.1.1.85
   3-keto-L-gulonate-6-phosphate + H+ → CO2 + L-Xylulose 5-phosphate  (cytosol)
   Genes: spz:M5005_Spy0151

6. GALU, EC 2.7.7.9
   UTP + Glucose-1-phosphate ⇌ PPi + UDP-glucose  (cytosol)
   Genes: spy:SPy_0224 or spf:SpyM51826

Subsystem: Pentose and glucuronate interconversions